Bacterial chemotaxis - Brevundimonas sp. DS20
KEGG pathway brd02030
Organism: Brevundimonas sp. DS20 (Prokaryotes > Bacteria > Alphaproteobacteria > Brevundimonas)
Derived from the reference map by orthology, which does not show that the pathway is active here.
Class: Cellular Processes > Cell motility

Chemotaxis is the process by which cells sense chemical gradients in their environment and then move towards more favorable conditions. In chemotaxis, events at the receptors control autophosphorylation of the CheA histidine kinase, and the phosphohistidine is the substrate for the response regulator CheY, which catalyzes the transfer of the phosphoryl group to a conserved aspartate. The resulting CheY-P can interact with the switch mechanism in the motor. This interaction causes a change in behavior, such as in direction or speed of rotation of flagella.

Interactions and regulation (reference wiring, genes placed by orthology):
* Key: -> activation, -| inhibition, => induced expression, =| repressed expression, --- binding, -+- dissociation, ..> indirect effect, -/- lost interaction, ... state change.
* JL11_05420 [cheA] -> JL11_00790 [cheY] group (JL11_00790 [cheY], JL11_04890 [cheY], JL11_05415 [cheY], JL11_05440 [cheY], JL11_06800 [cheY]); JL11_04925 [cheB]/JL11_05435 [cheB]/JL11_08410 [cheB] (phosphorylation)
* JL11_04925 [cheB]/JL11_05435 [cheB]/JL11_08410 [cheB] -> JL11_00855 [mcp] group (JL11_00855 [mcp], JL11_03030 [mcp], JL11_04525 [mcp], JL11_04905 [mcp], JL11_04910 [mcp], JL11_05405 [mcp], JL11_05495 [mcp], JL11_05500 [mcp], JL11_05655 [mcp], JL11_05840 [mcp], JL11_06090 [mcp], JL11_17020 [mcp]) (demethylation, inhibition)
* JL11_00855 [mcp] group -> the complex of JL11_04900 [cheW] group (JL11_04900 [cheW], JL11_04915 [cheW], JL11_05425 [cheW], JL11_05505 [cheW], JL11_05845 [cheW]) + JL11_05420 [cheA]
* JL11_00790 [cheY] group ..> the complex of JL11_13260 [fliN]/JL11_15800 [fliN] + JL11_15125 [fliM] + JL11_15810 [fliG]
* the complex of JL11_13260 [fliN]/JL11_15800 [fliN] + JL11_15125 [fliM] + JL11_15810 [fliG] ..> the complex of JL11_15655 [motA] + JL11_10510 [motB]
* JL11_05325 [cheD]/JL11_05445 [cheD] -> JL11_00855 [mcp] group
* JL11_00785 [cheR] group (JL11_00785 [cheR], JL11_04920 [cheR], JL11_05430 [cheR], JL11_08415 [cheR]) -> JL11_00855 [mcp] group (methylation, inhibition)
* JL11_13260 [fliN]/JL11_15800 [fliN] -| JL11_00790 [cheY] group (dephosphorylation)

Genes:
* JL11_00855: chemotaxis protein [K03406]
* JL11_03030: hypothetical protein [K03406]
* JL11_04525: chemotaxis protein [K03406]
* JL11_04905: chemotaxis protein [K03406]
* JL11_04910: chemotaxis protein [K03406]
* JL11_05405: chemotaxis protein [K03406]
* JL11_05495: chemotaxis protein [K03406]
* JL11_05500: chemotaxis protein [K03406]
* JL11_05655: chemotaxis protein [K03406]
* JL11_05840: chemotaxis protein [K03406]
* JL11_06090: chemotaxis protein [K03406]
* JL11_17020: chemotaxis protein [K03406]
* JL11_05420: chemotaxis protein CheA [K03407; EC 2.7.13.3]
* JL11_04900: chemotaxis protein CheW [K03408]
* JL11_04915: chemotaxis protein CheW [K03408]
* JL11_05425: chemotaxis protein CheW [K03408]
* JL11_05505: chemotaxis protein CheW [K03408]
* JL11_05845: chemotaxis protein CheW [K03408]
* JL11_00790: two-component system response regulator [K03413]
* JL11_04890: hypothetical protein [K03413]
* JL11_05415: Fis family transcriptional regulator [K03413]
* JL11_05440: hypothetical protein [K03413]
* JL11_06800: two-component system response regulator [K03413]
* JL11_04925: two-component system response regulator protein-glutamate methylesterase [K03412; EC 3.1.1.61, 3.5.1.44]
* JL11_05435: chemotaxis protein [K03412; EC 3.1.1.61, 3.5.1.44]
* JL11_08410: chemotaxis protein CheB [K03412; EC 3.1.1.61, 3.5.1.44]
* JL11_05325: chemotaxis protein CheD [K03411; EC 3.5.1.44]
* JL11_05445: chemotaxis protein CheD [K03411; EC 3.5.1.44]
* JL11_00785: chemotaxis protein CheR [K00575; EC 2.1.1.80]
* JL11_04920: chemotaxis protein CheR [K00575; EC 2.1.1.80]
* JL11_05430: chemotaxis protein [K00575; EC 2.1.1.80]
* JL11_08415: chemotaxis protein CheR [K00575; EC 2.1.1.80]
* JL11_15810: flagellar motor switch protein FliG [K02410]
* JL11_15125: flagellar motor switch protein FliM [K02416]
* JL11_13260: hypothetical protein [K02417]
* JL11_15800: flagellar motor switch protein FliN [K02417]
* JL11_15655: flagellar motor stator protein MotA [K02556]
* JL11_10510: chemotaxis protein MotB [K02557]
